Lactobacillus sharpeae JCM 1186 = DSM 20505 (Tjmoutinho/Lactobacillus): Retinol metabolism
Organism: Lacticaseibacillus sharpeae JCM 1186 = DSM 20505
4 reactions and 5 genes.
The model file names no subsystems; reactions are grouped by the subsystem or pathway that their identifiers have in BiGG, VMH, KEGG or MetaCyc, so a group may be only a fragment of its pathway.

1. Palmitoyl-CoA:retinol O-acyltransferase, EC 2.3.1.76
   Palmitoyl-CoA + Retinol <-> CoA + Retinol palmitate  (cytosol)
   Genes: 1291052_._4_._peg_._975 or 1291052_._4_._peg_._976

2. Acyl-CoA:retinol O-acyltransferase, EC 2.3.1.76
   Retinol + Acyl-CoA <-> CoA + H+ + Retinyl ester  (cytosol)
   Genes: 1291052_._4_._peg_._975 or 1291052_._4_._peg_._976

3. Retinol:NAD+ oxidoreductase, EC 1.1.1.1, 1.1.1.105
   NAD + Retinol <-> NADH + H+ + Retinal  (cytosol)
   Genes: 1291052_._4_._peg_._1622 or 1291052_._4_._peg_._1623 or 1291052_._4_._peg_._79

4. Palmitoyl-CoA:retinol O-acyltransferase, EC 2.3.1.76
   Palmitoyl-CoA + 11-cis-Retinol <-> CoA + 11-cis-Retinyl palmitate  (cytosol)
   Genes: 1291052_._4_._peg_._975 or 1291052_._4_._peg_._976

Genes: 1291052_._4_._peg_._975, 1291052_._4_._peg_._976, 1291052_._4_._peg_._1622, 1291052_._4_._peg_._1623, 1291052_._4_._peg_._79